# Cardiolipin Biosynthesis CL(a-13:0/14:0/18:2(9Z,11Z)/i-20:0) (SMP0675232)

Organism: Rattus norvegicus
Category: Metabolite Pathway / Metabolic
Propagated by homology from SMP0230632

## Summary
Cardiolipin (CL) is an important component of the inner mitochondrial membrane where it constitutes about 20% of the total lipid composition. It is essential for the optimal function of numerous enzymes that are involved in mitochondrial energy metabolism (Wikipedia). Cardiolipin biosynthesis occurs mainly in the mitochondria, but there also exists an alternative synthesis route for CDP-diacylglycerol that takes place in the endoplasmic reticulum. This second route may supplement this pathway. All membrane-localized enzymes are coloured dark green in the image. First, dihydroxyacetone phosphate (or glycerone phosphate) from glycolysis is used by the cytosolic enzyme glycerol-3-phosphate dehydrogenase [NAD(+)] to synthesize sn-glycerol 3-phosphate. Second, the mitochondrial outer membrane enzyme glycerol-3-phosphate acyltransferase esterifies an acyl-group to the sn-1 position of sn-glycerol 3-phosphate to form 1-acyl-sn-glycerol 3-phosphate (lysophosphatidic acid or LPA). Third, the enzyme 1-acyl-sn-glycerol-3-phosphate acyltransferase converts LPA into phosphatidic acid (PA or 1,2-diacyl-sn-glycerol 3-phosphate) by esterifying an acyl-group to the sn-2 position of the glycerol backbone. PA is then transferred to the inner mitochondrial membrane to continue cardiolipin synthesis. Fourth, magnesium-dependent phosphatidate cytidylyltransferase catalyzes the conversion of PA into CDP-diacylglycerol. Fifth, CDP-diacylglycerol--glycerol-3-phosphate 3-phosphatidyltransferase synthesizes phosphatidylglycerophosphate (PGP). Sixth, phosphatidylglycerophosphatase and protein-tyrosine phosphatase dephosphorylates PGP to form phosphatidylglycerol (PG). Last, cardiolipin synthase catalyzes the synthesis of cardiolipin by transferring a phosphatidyl group from a second CDP-diacylglycerol to PG. It requires a divalent metal cation cofactor.

## References
PMID 15057822, PMID 22673903, PMID 15489334, PMID 15632090